Beta oxidation of phytanic acid (peroxisomal) in Homo sapiens
Subsystem of BtaSBML2964 (kaist-sbml/BtaSBML2964), a genome-scale metabolic model of Homo sapiens. It holds 21 reactions and 23 genes.

1. Phytanate:CoA ligase (AMP-forming), EC 6.2.1.24
   AMP + phytanoyl-CoA + PPi <=> ATP + CoA + phytanic acid  (cytosol)
   Genes: SLC27A2
   Evidence: PMID 11356164, 11356164

2. Phytanate:CoA ligase (AMP-forming), EC 6.2.1.24
   AMP + phytanoyl-CoA + PPi <=> ATP + CoA + phytanic acid  (peroxisome)
   Genes: SLC27A2
   Evidence: PMID 11356164, 11356164, 10198260

3. phytanoyl-CoA, 2-oxoglutarate:oxygen oxidoreductase (2-hydroxylating), EC 1.14.11.18
   AKG + O2 + phytanoyl-CoA => 2-hydroxyphytanoyl-CoA + CO2 + succinate  (peroxisome)
   Genes: PHYH
   Evidence: PMID 8954107, 8954107, 16186124, 11555634

4. MAR03486, EC 4.1.-.-
   2-hydroxyphytanoyl-CoA => 2(S)-pristanal + formyl-CoA  (peroxisome)
   Genes: HACL1
   Evidence: PMID 10468558, 10468558, 9166898

5. MAR03488, EC 1.14.11.18
   2(S)-pristanal + H2O + NAD+ => (2R,6S,10S)-pristanate + 2 H+ + NADH  (peroxisome)
   Genes: PHYH
   Evidence: PMID 9662422, 9662422, 11356164, 11356164

6. MAR03489, EC 6.2.1.3
   (2R,6S,10S)-pristanate + ATP + CoA <=> (2S)-pristanoyl-CoA + AMP + PPi  (peroxisome)
   Genes: ACOT4 or ACSBG1 or ACSL6 or ACSL4 or MEIKIN or ACSL3 or ACSBG2 or ACSL1 or ACSL5 or SLC27A2 or ACOT2
   Evidence: PMID 11356164, 11356164

7. MAR03491, EC 5.1.99.4
   (2R)-pristanoyl-CoA <=> (2S)-pristanoyl-CoA  (peroxisome)
   Genes: AMACR
   Evidence: PMID 11060344, 11060359, 7649182

8. MAR03498, EC 1.3.3.6
   (2S)-pristanoyl-CoA + O2 => H2O2 + trans-2,3-dehydropristanoyl-CoA  (peroxisome)
   Genes: ACOX1 or ACOX3
   Evidence: PMID 11356164, 9271077, 11356164, 8387517, 8943006, 15599942

9. MAR03501, EC 4.2.1.17
   H2O + trans-2,3-dehydropristanoyl-CoA => 3-hydroxypristanoyl-CoA  (peroxisome)
   Genes: EHHADH or ECI2 or ECI1 or HADHA
   Evidence: PMID 11060359, 16385454, 8902629, 9089413

10. MAR03503, EC 1.1.1.35, 1.1.1.211
   3-hydroxypristanoyl-CoA + NAD+ => 3-ketopristanoyl-CoA + H+ + NADH  (peroxisome)
   Genes: HSD17B4 or ACAA1 or EHHADH
   Evidence: PMID 11060359, 16385454, 8902629, 9089413

11. 4,8,12-trimethyltridecanoyl-CoA:propanoyl-CoA C2-4,8,12-trimethyltridecanoyltransferase, EC 2.3.1.154
   3-ketopristanoyl-CoA + CoA => 4,8,12-trimethyltridecanoyl-CoA + propanoyl-CoA  (peroxisome)
   Genes: MYO5B or ACAA1
   Evidence: PMID 10706581, 16685654

12. MAR03506, EC 1.3.3.6
   4,8,12-trimethyltridecanoyl-CoA + O2 => (4R,8R,12R)-trimethyl-(2E)-tridecenoyl-CoA + H2O2  (peroxisome)
   Genes: ACOX1 or ACOX3
   Evidence: PMID 11356164, 9271077, 11356164, 9271077, 9469587

13. MAR03508, EC 4.2.1.17
   (4R,8R,12R)-trimethyl-(2E)-tridecenoyl-CoA + H2O => 3(R)-hydroxy-(4R,8R,12R)-trimethyl-tridecanoyl-CoA  (peroxisome)
   Genes: EHHADH or ECI2 or ECI1 or HADHA
   Evidence: PMID 11060359, 11060359

14. MAR03509, EC 1.1.1.35, 1.1.1.211
   3(R)-hydroxy-(4R,8R,12R)-trimethyl-tridecanoyl-CoA + NAD+ => 3-oxo-(4R,8R,12R)-trimethyl-tridecanoyl-CoA + H+ + NADH  (peroxisome)
   Genes: HSD17B4 or ACAA1 or EHHADH
   Evidence: PMID 11060359, 11060359

15. MAR03510, EC 2.3.1.16
   3-oxo-(4R,8R,12R)-trimethyl-tridecanoyl-CoA + CoA => (2R,6R,10R)-trimethyl-hendecanoyl-CoA + acetyl-CoA  (peroxisome)
   Genes: MYO5B or ACAA1
   Evidence: PMID 11060359, 11060359

16. MAR03511, EC 5.1.99.4
   (2R,6R,10R)-trimethyl-hendecanoyl-CoA => (2S,6R,10R)-trimethyl-hendecanoyl-CoA  (peroxisome)
   Genes: AMACR
   Evidence: PMID 11060359, 11060359

17. MAR03512, EC 1.3.3.6
   (2S,6R,10R)-trimethyl-hendecanoyl-CoA + O2 => (2S,6R,10R)-trimethyl-(2E)-hendecenoyl-CoA + H2O2  (peroxisome)
   Genes: ACOX1 or ACOX3
   Evidence: PMID 11356164, 9271077, 11356164, 9271077

18. MAR03513, EC 4.2.1.17
   (2S,6R,10R)-trimethyl-(2E)-hendecenoyl-CoA + H2O => 3(R)-hydroxy-(2S,6R,10)-trimethyl-hendecanoyl-CoA  (peroxisome)
   Genes: EHHADH or ECI2 or ECI1 or HADHA
   Evidence: PMID 11060359, 11060359

19. MAR03514, EC 1.1.1.35, 1.1.1.211
   3(R)-hydroxy-(2S,6R,10)-trimethyl-hendecanoyl-CoA + NAD+ => 3-oxo-(2S,6R,10R)-trimethyl-hendecanoyl-CoA + H+ + NADH  (peroxisome)
   Genes: HSD17B4 or ACAA1 or EHHADH
   Evidence: PMID 11060359, 11060359

20. MAR03515, EC 2.3.1.154
   3-oxo-(2S,6R,10R)-trimethyl-hendecanoyl-CoA + CoA => 4(R),8-dimethyl-nonanoyl-CoA + propanoyl-CoA  (peroxisome)
   Genes: MYO5B or ACAA1
   Evidence: PMID 11060359, 11060359

21. MAR03493, EC 6.2.1.-
   (2R)-pristanoyl-CoA + AMP + PPi <=> ATP + CoA + pristanic acid  (peroxisome)
   Genes: SLC27A2
   Evidence: PMID 11356164, 11356164, 10198260

Genes: SLC27A2, PHYH, HACL1, ACOT4, ACSBG1, ACSL6, ACSL4, MEIKIN, ACSL3, ACSBG2, ACSL1, ACSL5, ACOT2, AMACR, ACOX1, ACOX3, EHHADH, ECI2, ECI1, HADHA, HSD17B4, ACAA1, MYO5B